Glycosylphosphatidylinositol (GPI)-anchor biosynthesis in Homo sapiens
Subsystem of blankName (saracardoso/Metabolic_Models), a genome-scale metabolic model of Homo sapiens. It holds 29 reactions and 25 genes.

1. MAR08379, EC 2.4.1.198
   PI pool + UDP-N-acetylglucosamine → H+ + N-acetyl-D-glucosaminylphosphatidylinositol + UDP  (cytosol)
   Genes: (PIGQ and PIGH and PIGC and PIGA) or HERC3 or PYURF or PIGP or PIGY
   KEGG R05916; MetaNetX MNXR102820

2. MAR08380, EC 3.5.1.89
   H2O + N-acetyl-D-glucosaminylphosphatidylinositol → 6-(alpha-D-glucosaminyl)-1-phosphatidyl-1D-myo-inositol + acetate  (cytosol)
   Genes: PIGL
   KEGG R05917; MetaNetX MNXR95257

3. MAR08381, EC 2.3.-.-
   6-(alpha-D-glucosaminyl)-1-phosphatidyl-1D-myo-inositol + palmitoyl-CoA → CoA + glucosaminyl-acylphosphatidylinositol  (cytosol)
   Genes: PIGW
   KEGG R05918; MetaNetX MNXR100415

4. MAR07185, EC 2.4.1.198
   PI pool + UDP-N-acetylglucosamine → H+ + N-acetyl-D-glucosaminylphosphatidylinositol + UDP  (endoplasmic reticulum)
   Genes: (PIGQ and PIGH and PIGC and PIGA) or HERC3 or PYURF or PIGP or PIGY
   KEGG R05916; MetaNetX MNXR109940 Closed in the default model.

5. MAR07186, EC 3.5.1.89
   H2O + N-acetyl-D-glucosaminylphosphatidylinositol → 6-(alpha-D-glucosaminyl)-1-phosphatidyl-1D-myo-inositol + acetate  (endoplasmic reticulum)
   Genes: PIGL
   KEGG R05917; MetaNetX MNXR109941 Closed in the default model.

6. MAR07187, EC 2.3.-.-
   6-(alpha-D-glucosaminyl)-1-phosphatidyl-1D-myo-inositol + palmitoyl-CoA → CoA + glucosaminyl-acylphosphatidylinositol  (endoplasmic reticulum)
   Genes: PIGW
   KEGG R05918; MetaNetX MNXR109942 Closed in the default model.

7. MAR08383, EC 2.4.1.-
   dolichyl-phosphate-D-mannose + glucosaminyl-acylphosphatidylinositol → dolichyl-phosphate + H+ + mgacpail heparan sulfate  (endoplasmic reticulum)
   Genes: PIGM and PIGX
   KEGG R05919; MetaNetX MNXR100422, MNXR109943

8. MAR08384, EC 2.4.1.-
   dolichyl-phosphate-D-mannose + mgacpail heparan sulfate → dolichyl-phosphate + H+ + m2gacpail heparan sulfate  (endoplasmic reticulum)
   Genes: PIGV
   KEGG R05921; MetaNetX MNXR100490, MNXR109945

9. MAR08385, EC 2.4.1.-
   dolichyl-phosphate-D-mannose + m2gacpail heparan sulfate → dolichyl-phosphate + H+ + m3gacpail heparan sulfate  (endoplasmic reticulum)
   Genes: PIGB
   KEGG R05922; MetaNetX MNXR100499, MNXR109946

10. MAR08393
   m3gacpail heparan sulfate + PE-LD pool → 1,2-diacylglycerol-LD-PE pool + em3gacpail heparan sulfate  (endoplasmic reticulum)
   Genes: PIGF or PIGO or PIGG
   KEGG R08107; MetaNetX MNXR100501, MNXR111686

11. MAR08395
   em3gacpail heparan sulfate + PE-LD pool → 1,2-diacylglycerol-LD-PE pool + emem2gacpail heparan sulfate  (endoplasmic reticulum)
   Genes: PIGF or PIGG

12. MAR08399, EC 2.7.-.-
   emem2gacpail heparan sulfate + PE-LD pool → 1,2-diacylglycerol-LD-PE pool + gpi heparan sulfate  (endoplasmic reticulum)
   Genes: PIGN

13. MAR08404
   glycophosphatidylinositol-(GPI)-anchored-protein-precursor + gpi heparan sulfate → gpi_prot heparan sulfate + gpi_sig  (endoplasmic reticulum)
   Genes: PIGS and PIGU and PIGT and PIGK and GPAA1
   MetaNetX MNXR100539

14. MAR08405, EC 3.1.-.-
   gpi_prot heparan sulfate + H2O → dgpi_prot heparan sulfate + H+ + palmitate  (endoplasmic reticulum)
   Genes: PGAP1
   MetaNetX MNXR100419

15. MAR08397, EC 2.7.-.-
   em3gacpail heparan sulfate + PE-LD pool → 1,2-diacylglycerol-LD-PE pool + em2emgacpail heparan sulfate  (endoplasmic reticulum)
   Genes: PIGN Closed in the default model.

16. MAR08390, EC 2.4.1.-
   dolichyl-phosphate-D-mannose + em2emgacpail heparan sulfate → dolichyl-phosphate + H+ + mem2emgacpail heparan sulfate  (endoplasmic reticulum)
   Genes: PIGZ
   MetaNetX MNXR100530 Closed in the default model.

17. MAR08407
   glycophosphatidylinositol-(GPI)-anchored-protein-precursor + mem2emgacpail heparan sulfate → gpi_sig + mem2emgacpail_prot heparan sulfate  (endoplasmic reticulum)
   Genes: PIGS and PIGU and PIGT and PIGK and GPAA1
   MetaNetX MNXR101316

18. MAR08398
   em2emgacpail heparan sulfate + PE-LD pool → 1,2-diacylglycerol-LD-PE pool + gpi heparan sulfate  (endoplasmic reticulum)
   Genes: PIGF or PIGG
   MetaNetX MNXR100527

19. MAR08402
   em2emgacpail heparan sulfate + glycophosphatidylinositol-(GPI)-anchored-protein-precursor → em2emgacpail_prot heparan sulfate + gpi_sig  (endoplasmic reticulum)
   Genes: PIGS and PIGU and PIGT and PIGK and GPAA1 Closed in the default model.

20. MAR08403, EC 3.1.-.-
   em2emgacpail_prot heparan sulfate + H2O → dem2emgacpail_prot heparan sulfate + H+ + palmitate  (endoplasmic reticulum)
   Genes: PGAP1
   MetaNetX MNXR100417 Closed in the default model.

21. MAR08394, EC 2.7.-.-
   m3gacpail heparan sulfate + PE-LD pool → 1,2-diacylglycerol-LD-PE pool + m2emgacpail heparan sulfate  (endoplasmic reticulum)
   Genes: PIGN
   MetaNetX MNXR100503 Closed in the default model.

22. MAR08389, EC 2.4.1.-
   dolichyl-phosphate-D-mannose + m2emgacpail heparan sulfate → dolichyl-phosphate + H+ + m3emgacpail heparan sulfate  (endoplasmic reticulum)
   Genes: PIGZ
   MetaNetX MNXR100521

23. MAR08401
   m3emgacpail heparan sulfate + PE-LD pool → 1,2-diacylglycerol-LD-PE pool + mem2emgacpail heparan sulfate  (endoplasmic reticulum)
   Genes: PIGF or PIGO or PIGG
   MetaNetX MNXR101318

24. MAR08396
   m2emgacpail heparan sulfate + PE-LD pool → 1,2-diacylglycerol-LD-PE pool + em2emgacpail heparan sulfate  (endoplasmic reticulum)
   Genes: PIGF or PIGO or PIGG
   MetaNetX MNXR100518

25. MAR08406
   glycophosphatidylinositol-(GPI)-anchored-protein-precursor + m3gacpail heparan sulfate → gpi_sig + m3gacpail_prot heparan sulfate  (endoplasmic reticulum)
   Genes: PIGS and PIGU and PIGT and PIGK and GPAA1
   MetaNetX MNXR101312 Closed in the default model.

26. MAR08392, EC 2.7.-.-
   m2gacpail heparan sulfate + PE-LD pool → 1,2-diacylglycerol-LD-PE pool + memgacpail heparan sulfate  (endoplasmic reticulum)
   Genes: PIGN
   KEGG R05920; MetaNetX MNXR100496, MNXR109944

27. MAR08388, EC 2.4.1.-
   dolichyl-phosphate-D-mannose + memgacpail heparan sulfate → dolichyl-phosphate + H+ + m2emgacpail heparan sulfate  (endoplasmic reticulum)
   Genes: PIGB
   MetaNetX MNXR96318

28. MAR08391, EC 2.7.-.-
   mgacpail heparan sulfate + PE-LD pool → 1,2-diacylglycerol-LD-PE pool + emgacpail heparan sulfate  (endoplasmic reticulum)
   Genes: PIGN
   MetaNetX MNXR100486

29. MAR08387, EC 2.4.1.-
   dolichyl-phosphate-D-mannose + emgacpail heparan sulfate → dolichyl-phosphate + H+ + memgacpail heparan sulfate  (endoplasmic reticulum)
   Genes: PIGV
   MetaNetX MNXR100516

Genes: PIGQ, PIGH, PIGC, PIGA, HERC3, PYURF, PIGP, PIGY, PIGL, PIGW, PIGM, PIGX, PIGV, PIGB, PIGZ, PIGN, PIGF, PIGO, PIGG, PIGS, PIGU, PIGT, PIGK, GPAA1, PGAP1